Polyketide sugar unit biosynthesis - Planococcus sp. PAMC 21323
KEGG pathway pln00523
Organism: Planococcus sp. PAMC 21323 (Prokaryotes > Bacteria > Bacilli > Planococcus)
Derived from the reference map by orthology, which does not show that the pathway is active here.
Class: Metabolism > Metabolism of terpenoids and polyketides

## dTDP-L-Rha biosynthesis, Glc-1P => dTDP-L-Rha (module M00793, partly present)
Step 1: D-Glucose 1-phosphate => dTDP-glucose. dTTP + D-Glucose 1-phosphate <=> Diphosphate + dTDP-glucose (R02328, EC 2.7.7.24). Catalysed by glucose-1-phosphate thymidylyltransferase: Plano_2267.
Step 2: dTDP-glucose => dTDP-4-oxo-6-deoxy-D-glucose. dTDP-glucose <=> dTDP-4-oxo-6-deoxy-D-glucose + H2O (R06513, EC 4.2.1.46). Catalysed by dTDP-glucose 4,6-dehydratase: Plano_2266, Plano_2342.
Step 3: dTDP-4-oxo-6-deoxy-D-glucose => dTDP-4-dehydro-beta-L-rhamnose. Reaction R06514. No gene is listed for this step.
Step 4: dTDP-4-dehydro-beta-L-rhamnose => dTDP-L-rhamnose. Reaction R02777. No gene is listed for this step.
